Oscillatoria-nigro-viridis (paromita98/RECONSTRUCTION-OF-GENOME-SCALE-METABOLIC-MODEL): lipid IVA biosynthesis (H. pylori)
Organism: an organism or community that the file does not name
6 reactions and 2 genes.

1. (R)-3-Hydroxytetradecanoly-[acyl-carrier-protein]:UDP-N-acetyl-glucosamine 3-O-(3-hydroxytetradecanoyl)transferase (rxn06729_c0), EC 2.3.1.129
   UDP-N-acetylglucosamine + HMA => UDP-3-O-(beta-hydroxymyristoyl)-N-acetylglucosamine + ACP  (cytosol)
   Genes: NC_019729_1_5248029_5248778

2. UDP-3-O-[(3R)-3-hydroxymyristoyl]-N-acetylglucosamine amidohydrolase (rxn03146_c0), EC 3.5.1.108
   H2O + UDP-3-O-(beta-hydroxymyristoyl)-N-acetylglucosamine <=> Acetate + UDP-3-O-(beta-hydroxymyristoyl)-D-glucosamine  (cytosol)

3. (3R)-3-hydroxymyristoyl-[acyl-carrier protein]:UDP-3-O-[(3R)-3-hydroxymyristoyl]-alpha-D-glucosamine N-acetyltransferase (rxn06723_c0), EC 2.3.1.191
   UDP-3-O-(beta-hydroxymyristoyl)-D-glucosamine + HMA => H+ + UDP-2,3-bis(3-hydroxytetradecanoyl)glucosamine + ACP  (cytosol)

4. UDP-2,3-bis[(3R)-3-hydroxymyristoyl]-alpha-D-glucosamine 2,3-bis[(3R)-3-hydroxymyristoyl]-beta-D-glucosaminyl 1-phosphate phosphohydrolase (rxn03130_c0), EC 3.6.1.54
   H2O + UDP-2,3-bis(3-hydroxytetradecanoyl)glucosamine => 2 H+ + UMP + Lipid X  (cytosol)

5. UDP-2,3-bis(3-hydroxytetradecanoyl)glucosamine:2,3-bis-(3-hydroxytetradecanoyl)-alpha-D-glucosaminyl-1-phosphate 2,3-bis(3-hydroxytetradecanoyl)-glucosaminyltransferase (rxn03159_c0), EC 2.4.1.182
   UDP-2,3-bis(3-hydroxytetradecanoyl)glucosamine + Lipid X <=> UDP + Lipid A disaccharide  (cytosol)
   Genes: NC_019729_1_5249465_5250616

6. ATP:2,3,2',3'-tetrakis(3-hydroxytetradecanoyl)-D-glucosaminyl-beta-D-1,6-glucosaminyl-alpha-phosphate 4-O'-phosphotransferase (rxn03181_c0), EC 2.7.1.130
   ATP + Lipid A disaccharide => H+ + ADP + Lipid IV(A)  (cytosol)